De Novo Triacylglycerol Biosynthesis TG(8:0/a-13:0/i-17:0) (SMP0106517, PW107558)

Organism: Rattus norvegicus
Category: Metabolic

Summary:
A triglyceride (TG, triacylglycerol, TAG, or triacylglyceride) is an ester derived from glycerol and three fatty acids. Triglycerides are the main constituents of body fat in humans and other animals, as well as vegetable fat. They are also present in the blood to enable the bidirectional transference of adipose fat and blood glucose from the liver, and are a major component of human skin oils (Wikipedia). De novo biosynthesis of triglycerides is also known as the phosphatidic acid pathway, and it is mainly associated with the liver and adipose tissue. All membrane-localized enzymes are coloured dark green in the image. First, dihydroxyacetone phosphate (or glycerone phosphate) from glycolysis is used by the cytosolic enzyme glycerol-3-phosphate dehydrogenase [NAD(+)] to synthesize sn-glycerol 3-phosphate. Second, the mitochondrial outer membrane enzyme glycerol-3-phosphate acyltransferase esterifies an acyl-group to the sn-1 position of sn-glycerol 3-phosphate to form 1-acyl-sn-glycerol 3-phosphate (lysophosphatidic acid or LPA). The next three steps are localized to the endoplasmic reticulum membrane. The enzyme 1-acyl-sn-glycerol-3-phosphate acyltransferase converts LPA into phosphatidic acid (1,2-diacyl-sn-glycerol 3-phosphate) by esterifying an acyl-group to the sn-2 position of the glycerol backbone. Next, magnesium-dependent phosphatidate phosphatase catalyzes the conversion of phosphatidic acid into diacylglycerol. Last, the enzyme diacylglycerol O-acyltransferase synthesizes triacylglycerol from diacylglycerol and a fatty acyl-CoA.

Reactions and transport:
1. NADH + Dihydroxyacetone phosphate + Hydrogen Ion => NAD + Glycerol 3-phosphate; catalyst: Glycerol-3-phosphate dehydrogenase [NAD(+)], cytoplasmic (Gpd1l)
2. Octanoyl-CoA + Glycerol 3-phosphate => Coenzyme A + LPA(8:0/0:0); catalyst: Glycerol-3-phosphate acyltransferase 2, mitochondrial (Gpat2)
3. Transport: LPA(8:0/0:0) [Mitochondrial Outer Membrane] => LPA(8:0/0:0) [Endoplasmic Reticulum Membrane]
4. LPA(8:0/0:0) + Anteisotridecanoyl-CoA => Coenzyme A + PA(8:0/a-13:0); catalyst: 1-acylglycerol-3-phosphate O-acyltransferase 1
5. Water + PA(8:0/a-13:0) => DG(8:0/a-13:0/0:0) + Phosphate; catalyst: Lipin 2
6. DG(8:0/a-13:0/0:0) + Isoheptadecanoyl-CoA => Coenzyme A + TG(8:0/a-13:0/i-17:0); catalyst: Diacylglycerol O-acyltransferase (Dgat1)

Linked pathways:
Glycolysis via Dihydroxyacetone phosphate

Proteins:
Glycerol-3-phosphate dehydrogenase [NAD(+)] (Gpd1l, D3ZAP9); Glycerol-3-phosphate acyltransferase 2, mitochondrial (Gpat2, D3ZI76); 1-acylglycerol-3-phosphate O-acyltransferase 1; Lipin 2; Diacylglycerol O-acyltransferase 1 (Dgat1, Q9ERM3)

Metabolites:
Anteisotridecanoyl-CoA; Coenzyme A; DG(8:0/a-13:0/0:0); Dihydroxyacetone phosphate; Glycerol 3-phosphate; Hydrogen Ion; Isoheptadecanoyl-CoA; LPA(8:0/0:0); NAD; NADH; Octanoyl-CoA; PA(8:0/a-13:0); Phosphate; TG(8:0/a-13:0/i-17:0); Water